One subsystem of B_fragilis_HM_20 (behzadk/ParaGEM), a genome-scale metabolic model of an organism or community that the file does not name: 109 reactions and 85 genes.
The model file names no subsystems; reactions are grouped by the subsystem or pathway that their identifiers have in BiGG, VMH, KEGG or MetaCyc, so a group may be only a fragment of its pathway.

1. 4-aminobenzoate synthase, EC 4.1.3.38
   4-amino-4-deoxychorismate => 4-Aminobenzoate + H+ + Pyruvate  (cytosol)
   Genes: EFR52341_1 or EFR53171_1

2. Dihydropteroate synthase, EC 2.5.1.15
   4-Aminobenzoate + 6-hydroxymethyl-dihydropterin pyrophosphate => Dihydropteroate + Diphosphate  (cytosol)
   Genes: EFR53882_1

3. Dihydrofolate synthase, EC 6.3.2.17
   ATP + Dihydropteroate + L-Glutamate => ADP + 7,8-Dihydrofolate + H+ + Phosphate  (cytosol)
   Genes: EFR54362_1

4. Dihydrofolate reductase, EC 1.5.1.3
   7,8-Dihydrofolate + H+ + NADPH <=> NADP+ + 5,6,7,8-Tetrahydrofolate  (cytosol)
   Genes: EFR55098_1

5. 1-deoxy-D-xylulose 5-phosphate synthase, EC 2.2.1.7
   Glyceraldehyde 3-phosphate + H+ + Pyruvate => CO2 + 1-deoxy-D-xylulose 5-phosphate  (cytosol)
   Genes: EFR51512_1 or EFR55548_1

6. 1-deoxy-D-xylulose reductoisomerase, EC 1.1.1.267
   1-deoxy-D-xylulose 5-phosphate + H+ + NADPH => 2-C-methyl-D-erythritol 4-phosphate + NADP+  (cytosol)
   Genes: EFR55063_1

7. 2-C-methyl-D-erythritol 4-phosphate cytidylyltransferase, EC 2.7.7.60
   2-C-methyl-D-erythritol 4-phosphate + CTP + H+ => 4-(cytidine 5'-diphospho)-2-C-methyl-D-erythritol + Diphosphate  (cytosol)
   Genes: EFR55312_1

8. 4-(cytidine 5'-diphospho)-2-C-methyl-D-erythritol kinase, EC 2.7.1.148
   4-(cytidine 5'-diphospho)-2-C-methyl-D-erythritol + ATP => 2-phospho-4-(cytidine 5'-diphospho)-2-C-methyl-D-erythritol + ADP + H+  (cytosol)
   Genes: EFR53450_1

9. 2-C-methyl-D-erythritol 2,4-cyclodiphosphate synthase, EC 4.6.1.12
   2-phospho-4-(cytidine 5'-diphospho)-2-C-methyl-D-erythritol => 2-C-methyl-D-erythritol 2,4-cyclodiphosphate + CMP  (cytosol)
   Genes: EFR55742_1

10. Pyridoxine 5'-phosphate synthase
   1-deoxy-D-xylulose 5-phosphate + NAD+ + O-Phospho-4-hydroxy-L-threonine => CO2 + H+ + 2 H2O + NADH + Pyridoxine 5'-phosphate + Phosphate  (cytosol)
   Genes: EFR51714_1 or (EFR51714_1 and EFR55317_1)

11. Pyridoxine 5'-phosphate oxidase, EC 1.4.3.5
   O2 + Pyridoxine 5'-phosphate => Hydrogen peroxide + Pyridoxal 5'-phosphate  (cytosol)
   Genes: EFR51981_1

12. D-alanine transaminase
   D-Alanine + Pyridoxal 5'-phosphate => Pyridoxamine 5'-phosphate + Pyruvate  (cytosol)
   Genes: EFR53139_1

13. Hypothetical enyme, EC 3.1.3.74
   H2O + Pyridoxamine 5'-phosphate => Phosphate + Pyridoxamine  (cytosol)

14. Pyridoxamine kinase, EC 2.7.1.35
   ATP + Pyridoxamine => ADP + H+ + Pyridoxamine 5'-phosphate  (cytosol)
   Genes: EFR54965_1

15. Pyridoxamine 5'-phosphate oxidase, EC 1.4.3.5
   H2O + O2 + Pyridoxamine 5'-phosphate => Hydrogen peroxide + Ammonium + Pyridoxal 5'-phosphate  (cytosol)
   Genes: EFR51981_1

16. Alanine transaminase
   L-Alanine + Pyridoxal 5'-phosphate => Pyridoxamine 5'-phosphate + Pyruvate  (cytosol)
   Genes: EFR53139_1

17. Pyridoxal 5-phosphate phosphatase, EC 3.1.3.74
   H2O + Pyridoxal 5'-phosphate => Phosphate + Pyridoxal  (cytosol)
   Genes: EFR51897_1 or EFR54143_1

18. Pyridoxal kinase, EC 2.7.1.35
   ATP + Pyridoxal => ADP + H+ + Pyridoxal 5'-phosphate  (cytosol)
   Genes: EFR54965_1

19. Pyridoxine 5-phosphate phosphatase, EC 3.1.3.74
   H2O + Pyridoxine 5'-phosphate => Phosphate + Pyridoxine  (cytosol)
   Genes: EFR51897_1 or EFR54143_1

20. Pyridoxine kinase, EC 2.7.1.35
   ATP + Pyridoxine => ADP + H+ + Pyridoxine 5'-phosphate  (cytosol)
   Genes: EFR54965_1

21. Pyridoxine 5'-phosphate oxidase (anaerboic
   NAD+ + Pyridoxine 5'-phosphate => H+ + NADH + Pyridoxal 5'-phosphate  (cytosol)

22. Thiazole phosphate synthesis
   ATP + L-Cysteine + 1-deoxy-D-xylulose 5-phosphate + L-Tyrosine => 4-Methyl-5-(2-phosphoethyl)-thiazole + L-Alanine + AMP + CO2 + H+ + H2O + Diphosphate + 4-Hydroxy-benzyl alcohol  (cytosol)
   Genes: EFR55240_1

23. Thiamine-phosphate diphosphorylase, EC 2.5.1.3
   2-Methyl-4-amino-5-hydroxymethylpyrimidine diphosphate + 4-Methyl-5-(2-phosphoethyl)-thiazole + H+ => Diphosphate + Thiamin monophosphate  (cytosol)
   Genes: EFR53191_1 or EFR53381_1

24. Thiamine-phosphate kinase, EC 2.7.4.16
   ATP + Thiamin monophosphate => ADP + Thiamine diphosphate  (cytosol)
   Genes: EFR55786_1

25. 4-amino-2-methyl-5-phosphomethylpyrimidine synthetase
   5-amino-1-(5-phospho-D-ribosyl)imidazole + H2O => 4-Amino-2-methyl-5-phosphomethylpyrimidine + 2 Formate + 4 H+  (cytosol)
   Genes: EFR53383_1

26. Phosphomethylpyrimidine kinase, EC 2.7.4.7
   4-Amino-2-methyl-5-phosphomethylpyrimidine + ATP => 2-Methyl-4-amino-5-hydroxymethylpyrimidine diphosphate + ADP  (cytosol)
   Genes: EFR53191_1

27. 4-amino-2-methyl-5-phosphomethylpyrimidine synthetase
   5-amino-1-(5-phospho-D-ribosyl)imidazole + H2O + NAD+ => 4-Amino-2-methyl-5-phosphomethylpyrimidine + 2 Formate + 3 H+ + NADH  (cytosol)
   Genes: EFR53383_1

28. Aspartate 1-decarboxylase, EC 4.1.1.15
   L-Aspartate + H+ => Beta-Alanine + CO2  (cytosol)
   Genes: EFR51642_1

29. Pantothenate synthase, EC 6.3.2.1
   Beta-Alanine + ATP + (R)-Pantoate => AMP + H+ + (R)-Pantothenate + Diphosphate  (cytosol)
   Genes: EFR51641_1

30. Pantothenate kinase, EC 2.7.1.33
   ATP + (R)-Pantothenate => D-4'-Phosphopantothenate + ADP + H+  (cytosol)
   Genes: EFR51706_1 or EFR54546_1

31. Phosphopantothenate-cysteine ligase, EC 6.3.2.5
   D-4'-Phosphopantothenate + CTP + L-Cysteine => N-((R)-4-Phosphopantothenoyl)-L-cysteine + CMP + H+ + Diphosphate  (cytosol)
   Genes: EFR54367_1

32. Phosphopantothenoylcysteine decarboxylase, EC 4.1.1.36
   N-((R)-4-Phosphopantothenoyl)-L-cysteine + H+ => CO2 + Pantetheine 4'-phosphate  (cytosol)
   Genes: EFR54367_1

33. Pantetheine-phosphate adenylyltransferase, EC 2.7.7.3
   ATP + H+ + Pantetheine 4'-phosphate => Dephospho-CoA + Diphosphate  (cytosol)
   Genes: EFR55984_1

34. Dephospho-CoA kinase, EC 2.7.1.24
   ATP + Dephospho-CoA => ADP + CoA + H+  (cytosol)
   Genes: EFR51814_1

35. L-aspartate oxidase, EC 1.5.99
   L-Aspartate + Fumarate => H+ + Iminoaspartate + Succinate  (cytosol)

36. Quinolinate synthase, EC 2.5.1.72
   Dihydroxyacetone phosphate + Iminoaspartate => 2 H2O + Phosphate + Quinolinate  (cytosol)
   Genes: EFR55934_1

37. Nicotinate-nucleotide diphosphorylase (carboxylating), EC 2.4.2.19
   2 H+ + 5-Phospho-alpha-D-ribose 1-diphosphate + Quinolinate => CO2 + Nicotinate D-ribonucleotide + Diphosphate  (cytosol)
   Genes: EFR52122_1

38. Biotin synthase, EC 2.8.1.6
   Dethiobiotin + 2 Sulfur <=> Biotin + Hydrogen sulfide  (cytosol)
   Genes: EFR55239_1

39. 3,4-Dihydroxy-2-butanone-4-phosphate synthase, EC 4.1.99.12
   D-Ribulose 5-phosphate => 3,4-dihydroxy-2-butanone 4-phosphate + Formate + H+  (cytosol)
   Genes: EFR53677_1

40. Riboflavin synthase, EC 2.5.1.78
   4-(1-D-Ribitylamino)-5-aminouracil + 3,4-dihydroxy-2-butanone 4-phosphate => 6,7-Dimethyl-8-(1-D-ribityl)lumazine + 2 H2O + Phosphate  (cytosol)
   Genes: EFR51594_1 or (EFR51594_1 and EFR54274_1)

41. Riboflavin synthase, EC 2.5.1.9
   2 6,7-Dimethyl-8-(1-D-ribityl)lumazine => 4-(1-D-Ribitylamino)-5-aminouracil + Riboflavin  (cytosol)
   Genes: EFR51594_1 or (EFR51594_1 and EFR54274_1)

42. Riboflavin kinase, EC 2.7.1.26
   ATP + Riboflavin => ADP + FMN + H+  (cytosol)
   Genes: EFR55499_1

43. FMN adenylyltransferase, EC 2.7.7.2
   ATP + FMN + H+ => FAD + Diphosphate  (cytosol)
   Genes: EFR55499_1

44. FMN reductase, EC 1.5.1.42
   FMN + H+ + NADH => Reduced FMN + NAD+  (cytosol)
   Genes: EFR55113_1

45. 1-hydroxy-2-methyl-2-(E)-butenyl 4-diphosphate reductase (dmpp), EC 1.17.1.2
   H+ + 1-hydroxy-2-methyl-2-(E)-butenyl 4-diphosphate + NADH => Dimethylallyl diphosphate + H2O + NAD+  (cytosol)
   Genes: EFR51678_1 or EFR55110_1

46. Dimethylallyltranstransferase, EC 2.5.1.1
   Dimethylallyl diphosphate + Isopentenyl diphosphate => Geranyl diphosphate + Diphosphate  (cytosol)
   Genes: EFR54195_1 or EFR55107_1

47. Geranyltranstransferase, EC 2.5.1.10
   Geranyl diphosphate + Isopentenyl diphosphate => Farnesyl diphosphate + Diphosphate  (cytosol)
   Genes: EFR54195_1 or EFR55107_1

48. Octaprenyl pyrophosphate synthase, EC 2.5.1.90
   Farnesyl diphosphate + 5 Isopentenyl diphosphate => All-trans-Octaprenyl diphosphate + 5 Diphosphate  (cytosol)
   Genes: EFR54195_1

49. 1,4-dihydroxy-2-naphthoate octaprenyltransferase
   1,4-Dihydroxy-2-naphthoate + All-trans-Octaprenyl diphosphate => 2-Demethylmenaquinone 8 + CO2 + H+ + Diphosphate  (cytosol)
   Genes: EFR55075_1

50. S-adenosylmethione:2-demethylmenaquinone methyltransferase
   2-Demethylmenaquinone 8 + S-Adenosyl-L-methionine => S-Adenosyl-L-homocysteine + H+ + Menaquinone 8  (cytosol)
   Genes: EFR52264_1

51. 1,4-dihydroxy-2-naphthoate octaprenyltransferase, EC 2.5.1.74
   1,4-Dihydroxy-2-naphthoate + H+ + All-trans-Octaprenyl diphosphate => 2-Demethylmenaquinol 8 + CO2 + Diphosphate  (cytosol)
   Genes: EFR55075_1

52. S-adenosylmethione:2-demthylmenaquinole methyltransferase (menaquinone 8), EC 2.1.1.163
   2-Demethylmenaquinol 8 + S-Adenosyl-L-methionine => S-Adenosyl-L-homocysteine + H+ + Menaquinol 8  (cytosol)
   Genes: EFR51556_1 or EFR52264_1 or EFR52556_1

53. Undecaprenyl diphosphate synthase, EC 2.5.1, 2.5.1.31, 2.5.1.
   Farnesyl diphosphate + 8 Isopentenyl diphosphate => 8 Diphosphate + Undecaprenyl diphosphate  (cytosol)
   Genes: EFR53829_1

54. Isopentenyl-diphosphate D-isomerase, EC 5.3.3.2
   Isopentenyl diphosphate <=> Dimethylallyl diphosphate  (cytosol)
   Genes: EFR55231_1

55. Erythrose 4-phosphate dehydrogenase, EC 1.2.1.72
   D-Erythrose 4-phosphate + H2O + NAD+ <=> 4-Phospho-D-erythronate + 2 H+ + NADH  (cytosol)
   Genes: EFR51606_1

56. Erythronate 4-phosphate (4per) dehydrogenase, EC 1.1.1.290
   4-Phospho-D-erythronate + NAD+ <=> H+ + NADH + 2-Oxo-3-hydroxy-4-phosphobutanoate  (cytosol)
   Genes: EFR54119_1

57. O-Phospho-4-hydroxy-L-threonine:2-oxoglutarate aminotransferase, EC 2.6.1.52
   L-Glutamate + 2-Oxo-3-hydroxy-4-phosphobutanoate <=> 2-Oxoglutarate + O-Phospho-4-hydroxy-L-threonine  (cytosol)

58. 4-Hydroxy-L-threonine synthase, EC 4.2.3.1
   H2O + O-Phospho-4-hydroxy-L-threonine => 4-Hydroxy-L-threonine + Phosphate  (cytosol)
   Genes: EFR53661_1

59. 4-Hydroxy-L-threonine kinase, EC 2.7.1
   4-Hydroxy-L-threonine + ATP => ADP + H+ + O-Phospho-4-hydroxy-L-threonine  (cytosol)

60. GDP diphosphokinase, EC 2.7.6.5
   ATP + GDP => AMP + H+ + Guanosine 3',5'-bis(diphosphate)  (cytosol)
   Genes: EFR51410_1 or EFR53088_1

61. Guanosine-3',5'-bis(diphosphate) 3'-diphosphatase, EC 3.1.7.2
   H2O + Guanosine 3',5'-bis(diphosphate) => GDP + Diphosphate  (cytosol)
   Genes: EFR51683_1

62. Glutathione oxidoreductase, EC 1.8.1.7
   Oxidized glutathione + H+ + NADPH <=> 2 Reduced glutathione + NADP+  (cytosol)
   Genes: EFR52144_1

63. GTP cyclohydrolase I, EC 3.5.4.16
   GTP + H2O => 2-Amino-4-hydroxy-6-(erythro-1,2,3-trihydroxypropyl)dihydropteridine triphosphate + Formate + H+  (cytosol)
   Genes: EFR52119_1 or EFR55304_1

64. Dihydroneopterin triphosphate pyrophosphatase, EC 3.6.1.67
   2-Amino-4-hydroxy-6-(erythro-1,2,3-trihydroxypropyl)dihydropteridine triphosphate + H2O => Dihydroneopterin monophosphate + H+ + Diphosphate  (cytosol)
   Genes: EFR54427_1 or EFR54846_1

65. Dihydroneopterin monophosphate dephosphorylase, EC 3.6.1.-
   Dihydroneopterin monophosphate + H2O => Dihydroneopterin + Phosphate  (cytosol)
   Genes: EFR54846_1

66. Dihydroneopterin aldolase reversible, EC 4.1.2.25
   Dihydroneopterin <=> 6-hydroxymethyl dihydropterin + Glycolaldehyde  (cytosol)
   Genes: EFR54655_1 or EFR55200_1

67. 6-hydroxymethyl-dihydropterin pyrophosphokinase, EC 2.7.6.3
   6-hydroxymethyl dihydropterin + ATP => 6-hydroxymethyl-dihydropterin pyrophosphate + AMP + H+  (cytosol)
   Genes: EFR54232_1

68. GTP cyclohydrolase II (25drapp), EC 3.5.4.25
   GTP + 3 H2O => 2,5-Diamino-6-(ribosylamino)-4-(3H)-pyrimidinone 5'-phosphate + Formate + 2 H+ + Diphosphate  (cytosol)
   Genes: EFR53677_1

69. Diaminohydroxyphosphoribosylaminopryrimidine deaminase (25drapp), EC 3.5.4.26
   2,5-Diamino-6-(ribosylamino)-4-(3H)-pyrimidinone 5'-phosphate + H+ + H2O => 5-Amino-6-(5'-phosphoribosylamino)uracil + Ammonium  (cytosol)
   Genes: EFR53827_1

70. 5-amino-6-(5-phosphoribosylamino)uracil reductase, EC 1.1.1.193
   5-Amino-6-(5'-phosphoribosylamino)uracil + H+ + NADPH => 5-Amino-6-(5'-phosphoribitylamino)uracil + NADP+  (cytosol)
   Genes: EFR53827_1

71. Pyrimidine phosphatase, EC 3.1.3.-
   5-Amino-6-(5'-phosphoribitylamino)uracil + H2O => 4-(1-D-Ribitylamino)-5-aminouracil + Phosphate  (cytosol)

72. GTP diphosphokinase, EC 2.7.6.5
   ATP + GTP => AMP + Guanosine 3'-diphosphate 5'-triphosphate + H+  (cytosol)
   Genes: EFR51410_1 or EFR53088_1

73. Guanosine 3'-diphosphate 5'-triphosphate 3'-diphosphatase, EC 3.1.7.2
   Guanosine 3'-diphosphate 5'-triphosphate + H2O => GTP + Diphosphate  (cytosol)
   Genes: EFR51683_1

74. Hydroxymethylpyrimidine kinase (ATP), EC 2.7.1.49
   4-Amino-5-hydroxymethyl-2-methylpyrimidine + ATP => 4-Amino-2-methyl-5-phosphomethylpyrimidine + ADP + H+  (cytosol)
   Genes: EFR53191_1 or EFR54965_1

75. Isochorismate synthase, EC 5.4.4.2
   Chorismate <=> Isochorismate  (cytosol)
   Genes: EFR51898_1

76. 1-hydroxy-2-methyl-2-(E)-butenyl 4-diphosphate reductase (ipdp), EC 1.17.1.2
   H+ + 1-hydroxy-2-methyl-2-(E)-butenyl 4-diphosphate + NADH => H2O + Isopentenyl diphosphate + NAD+  (cytosol)
   Genes: EFR51678_1 or EFR55110_1

77. 3-methyl-2-oxobutanoate hydroxymethyltransferase, EC 2.1.2.11
   3-Methyl-2-oxobutanoate + H2O + 5,10-Methylenetetrahydrofolate => 2-Dehydropantoate + 5,6,7,8-Tetrahydrofolate  (cytosol)
   Genes: EFR53085_1

78. 2-dehydropantoate 2-reductase, EC 1.1.1.169
   2-Dehydropantoate + H+ + NADPH => NADP+ + (R)-Pantoate  (cytosol)

79. NAD diphosphatase, EC 3.6.1.9
   H2O + NAD+ => AMP + 2 H+ + NMN  (cytosol)
   Genes: EFR52142_1 or EFR53280_1

80. Nicotinamide-nucleotide adenylyltransferase, EC 2.7.7.18
   ATP + H+ + NMN => NAD+ + Diphosphate  (cytosol)
   Genes: EFR55073_1

81. NAD kinase, EC 2.7.1.23
   ATP + NAD+ => ADP + H+ + NADP+  (cytosol)
   Genes: EFR55318_1

82. NAD synthase (nh3), EC 6.3.1.5
   ATP + Deamino-NAD+ + Ammonium => AMP + H+ + NAD+ + Diphosphate  (cytosol)
   Genes: EFR54532_1

83. Nicotinamidase, EC 3.5.1.19
   H2O + Nicotinamide => Nicotinate + Ammonium  (cytosol)
   Genes: EFR55891_1

84. Octanoate non-lipoylated apo domain ligase
   ATP + H+ + Octanoate (n-C8:0) => AMP + Octanoate (protein bound) + Diphosphate  (cytosol)
   Genes: EFR52273_1

85. Lipoate synthase
   [4Fe-4S] iron-sulfur cluster + 2 S-Adenosyl-L-methionine + H+ + NAD+ + Octanoate (protein bound) => [2Fe-2S] iron-sulfur cluster + 2 5'-Deoxyadenosine + 2 Fe2+ + Lipoate (protein bound) + 2 L-Methionine + NADH  (cytosol)
   Genes: EFR51616_1

86. Biotin synthase
   [2Fe-2S] iron-sulfur cluster + S-Adenosyl-L-methionine + Dethiobiotin => [2Fe-1S] desulfurated iron-sulfur cluster + Biotin + 5'-Deoxyadenosine + H+ + L-Methionine  (cytosol)

87. SUF [2Fe-2S] regeneration
   [2Fe-1S] desulfurated iron-sulfur cluster + ATP + H2O + SufBCD scaffold complex + SufSE with bound sulfur => ADP + 5 H+ + Phosphate + SufBCD with bound [2Fe-2S] cluster + SufSE sulfur acceptor complex  (cytosol)
   Genes: EFR54037_1 and EFR54038_1 and EFR54039_1 and EFR54041_1 and EFR55503_1

88. SUF [2Fe-2S] Synthesis II
   ATP + FADH2 + 2 Fe2+ + H2O + SufBCD with bound [2Fe-2S] cluster + 2 SufSE with bound sulfur => ADP + FAD + 7 H+ + Phosphate + SufBCD with two bound [2Fe-2S] clusters + 2 SufSE sulfur acceptor complex  (cytosol)

89. SUF [4Fe-4S] Reduction
   FADH2 + 2 H+ + SufBCD with two bound [2Fe-2S] clusters => FAD + SufBCD with bound [4Fe-4S] cluster  (cytosol)
   Genes: EFR54038_1 and EFR54039_1 and EFR54041_1

90. SUF [4Fe-4S] Transfer
   4 H+ + SufBCD with bound [4Fe-4S] cluster => [4Fe-4S] iron-sulfur cluster + SufBCD scaffold complex  (cytosol)

91. Iron-sulfur cluster damage (peroxide, spontaneous)
   2 [4Fe-4S] iron-sulfur cluster + 2 H+ + Hydrogen peroxide => 2 [3Fe-4S] damaged iron-sulfur cluster + 2 Fe3+ + 2 H2O  (cytosol)
   Genes: none (spontaneous)

92. Iron-sulfur cluster repair
   [3Fe-4S] damaged iron-sulfur cluster + Fe2+ => [4Fe-4S] iron-sulfur cluster  (cytosol)
   Genes: EFR51790_1

93. Iron-sulfur cluster damage (nitrous oxide, spontaneous)
   2 [4Fe-4S] iron-sulfur cluster + 2 H+ + 2 Nitric oxide => 2 [3Fe-4S] damaged iron-sulfur cluster + 2 Fe3+ + H2O + Nitrous oxide  (cytosol)
   Genes: none (spontaneous)

94. SUF Cysteine desulfuration
   L-Cysteine + SufSE sulfur acceptor complex => L-Alanine + SufSE with bound sulfur  (cytosol)
   Genes: EFR54037_1 and EFR55503_1

95. 5'-deoxyadenosine nuclosidase
   5'-Deoxyadenosine + H2O => 5'-deoxyribose + Adenine  (cytosol)

96. Ferrochelatase, EC 4.99.1.1
   Fe2+ + Protoporphyrin => 2 H+ + Protoheme  (cytosol)

97. O-succinylbenzoate-CoA synthase, EC 4.2.1.113
   2-Succinyl-6-hydroxy-2,4-cyclohexadiene-1-carboxylate => H2O + O-Succinylbenzoate  (cytosol)
   Genes: EFR51902_1

98. O-succinylbenzoate-CoA ligase, EC 6.2.1.26
   ATP + CoA + O-Succinylbenzoate => AMP + Diphosphate + O-Succinylbenzoyl-CoA  (cytosol)
   Genes: EFR51903_1 or EFR51960_1

99. Naphthoate synthase, EC 4.1.3.36
   O-Succinylbenzoyl-CoA => CoA + 1,4-Dihydroxy-2-naphthoate  (cytosol)
   Genes: EFR51901_1

100. Oxygen Independent coproporphyrinogen-III oxidase, EC 1.3.99.22
   2 S-Adenosyl-L-methionine + Coproporphyrinogen III => 2 CO2 + 2 5'-Deoxyadenosine + 2 L-Methionine + Protoporphyrinogen IX  (cytosol)
   Genes: EFR52558_1

101. Glutamate-1-semialdehyde aminotransferase, EC 5.4.3.8
   L-Glutamate 1-semialdehyde <=> 5-Amino-4-oxopentanoate  (cytosol)

102. Porphobilinogen synthase, EC 4.2.1.24
   2 5-Amino-4-oxopentanoate => H+ + 2 H2O + Porphobilinogen  (cytosol)

103. Hydroxymethylbilane synthase, EC 4.3.1.8
   H2O + 4 Porphobilinogen => Hydroxymethylbilane + 4 Ammonium  (cytosol)

104. Uroporphyrinogen-III synthase, EC 4.2.1.75
   Hydroxymethylbilane => H2O + Uroporphyrinogen III  (cytosol)

105. Uroporphyrinogen methyltransferase, EC 2.1.1.107
   2 S-Adenosyl-L-methionine + Uroporphyrinogen III => 2 S-Adenosyl-L-homocysteine + Dihydrosirohydrochlorin + H+  (cytosol)

106. SHCHD3
   Dihydrosirohydrochlorin + NAD+ => H+ + NADH + Sirohydrochlorin 2  (cytosol)

107. Uroporphyrinogen decarboxylase (uroporphyrinogen III), EC 4.1.1.37
   4 H+ + Uroporphyrinogen III => 4 CO2 + Coproporphyrinogen III  (cytosol)

108. Glutamyl-tRNA reductase, EC 1.2.1.70
   L-Glutamyl-tRNA(Glu) + H+ + NADPH => L-Glutamate 1-semialdehyde + NADP+ + TRNA (Glu)  (cytosol)

109. Glutamyl-tRNA synthetase, EC 6.1.1.24
   ATP + L-Glutamate + TRNA (Glu) => AMP + L-Glutamyl-tRNA(Glu) + Diphosphate  (cytosol)
   Genes: EFR55583_1

Genes: EFR53661_1, EFR52341_1, EFR53171_1, EFR53139_1, EFR51556_1, EFR52264_1, EFR52556_1, EFR53383_1, EFR53827_1, EFR51642_1, EFR55239_1, EFR53450_1, EFR52558_1, EFR53677_1, EFR55098_1, EFR54362_1, EFR55075_1, EFR54655_1, EFR55200_1, EFR53882_1, EFR54195_1, EFR55107_1, EFR51678_1, EFR55110_1, EFR54846_1, EFR54427_1, EFR51814_1, EFR55063_1, EFR51512_1, EFR55548_1, EFR51606_1, EFR51790_1, EFR55499_1, EFR55113_1, EFR51410_1, EFR53088_1, EFR51683_1, EFR55583_1, EFR52144_1, EFR52119_1, EFR55304_1, EFR53191_1, EFR54965_1, EFR54232_1, EFR51898_1, EFR55231_1, EFR51616_1, EFR55742_1, EFR55312_1, EFR53085_1, EFR52142_1, EFR53280_1, EFR55318_1, EFR54532_1, EFR55073_1, EFR55891_1, EFR52122_1, EFR51901_1, EFR52273_1, EFR51641_1, EFR51981_1, EFR51714_1, EFR55317_1, EFR51897_1, EFR54143_1, EFR54119_1, EFR51706_1, EFR54546_1, EFR54367_1, EFR55984_1, EFR55934_1, EFR51594_1, EFR54274_1, EFR54037_1, EFR54038_1, EFR54039_1, EFR54041_1, EFR55503_1, EFR51903_1, EFR51960_1, EFR51902_1, EFR55240_1, EFR55786_1, EFR53381_1, EFR53829_1

Subsystem: Cofactor and Prosthetic Group Biosynthesis